Pathway: Sulfur cycle - Acinetobacter wanghuae
KEGG pathway awg01320
Organism: Acinetobacter wanghuae (Prokaryotes > Bacteria > other Gammaproteobacteria > Acinetobacter)
Derived from the reference map by orthology, which does not show that the pathway is active here.
Class: Pathway map

Sulfur is one of the six most common chemical elements CHNOPS that constitute living organisms. This map shows a biogeochemical cycle of sulfur compounds and how different microorganisms are responsible for chemical transformations under different environments including atmospheric, hydrospheric and lithospheric environments. Details of chemical reactions and responsible enzymes are shown in map00920 for Sulfur metabolism. Here chemical transformations are represented by KEGG modules, including sulfur reduction from elemental sulfur to hydrogen sulfide by sulfur-reducing bacteria and archaea, sulfide oxidation from hydrogen sulfide to elemental sulfur by sulfur-oxidizing phototrophs, sulfur oxidataion from thiosulfate to sulfate by sulfur-oxidizing chemotrophs, dissimilatory sulfate reduction by sulfate-reducing bacteria and archaea, and assimilatory sulfate reduction by both prokaryotes and eukaryotes excluding animals.

Assimilatory sulfate reduction, sulfate => H2S (module M00176, partly present)
Step 1: Sulfate => Adenylyl sulfate. ATP + Sulfate <=> Diphosphate + Adenylyl sulfate (R00529, EC 2.7.7.4). Catalysed by sulfate adenylyltransferase subunit 1: cysN (GFH30_03930); sulfate adenylyltransferase subunit 2: cysD (GFH30_03925).
Step 2: Adenylyl sulfate => 3'-Phosphoadenylyl sulfate. Reaction R00509. No gene is listed for this step.
Step 3: 3'-Phosphoadenylyl sulfate => Sulfite. Thioredoxin + 3'-Phosphoadenylyl sulfate <=> Thioredoxin disulfide + Sulfite + Adenosine 3',5'-bisphosphate (R02021, EC 1.8.4.8). Catalysed by phosphoadenosine phosphosulfate reductase: GFH30_03515.
Step 4: Sulfite => Hydrogen sulfide. Hydrogen sulfide + 3 NADP+ + 3 H2O <=> Sulfite + 3 NADPH + 3 H+ (R00858, EC 1.8.1.2). Catalysed by sulfite reductase (NADPH) flavoprotein alpha-component: GFH30_09790; sulfite reductase (NADPH) hemoprotein beta-component: GFH30_10385.

Further reactions
* Hydrogen sulfide => L-Cysteine. O-Acetyl-L-serine + Hydrogen sulfide <=> L-Cysteine + Acetate (R00897, EC 2.5.1.47). Catalysed by cysteine synthase: cysK (GFH30_06710).

Modules complete in this genome
* Cysteine biosynthesis, serine => cysteine (M00021)
